Flagellar assembly - Aliarcobacter butzleri 7h1h
KEGG pathway abl02040
Organism: Aliarcobacter butzleri 7h1h (Prokaryotes > Bacteria > Campylobacterota > Aliarcobacter)
Genes are placed on KEGG's reference pathway by orthology. The organism may not use every step.
Class: Cellular Processes > Cell motility

## Genes
* fliE (A7H1H_1882): flagellar proximal rod protein FliE [K02408]
* fliF (A7H1H_1899): flagellar MS-ring protein FliF [K02409]
* fliG (A7H1H_1898): flagellar motor switch protein FliG [K02410]
* fliH (A7H1H_1897): flagellar assembly protein [K02411]
* fliI (A7H1H_1876): flagellum-specific ATP synthase [K02412; EC 7.4.2.8]
* fliL (A7H1H_0211): flagellar basal body-associated protein [K02415]
* fliM (A7H1H_0205): flagellar motor switch protein [K02416]
* fliY (A7H1H_1889): flagellar motor switch protein [K02417]
* fliN (A7H1H_1896): flagellar motor switch protein [K02417]
* fliP (A7H1H_1003): flagellar biosynthesis protein [K02419]
* fliQ (A7H1H_0208): flagellar basal body protein [K02420]
* fliR (A7H1H_1879): flagellar biosynthetic protein [K02421]
* flhA (A7H1H_1874): flagellar biosynthetic protein [K02400]
* flhB (A7H1H_1878): flagellar biosynthetic protein [K02401]
* flgB (A7H1H_1900): flagellar proximal rod protein FlgB [K02387]
* flgC (A7H1H_1881): flagellar proximal rod protein FlgC [K02388]
* flgD (A7H1H_1895): flagellar hook assembly protein FlgD [K02389]
* A7H1H_1893: FlgEFG family flagellar hook-basal body protein [K02390]
* flgE (A7H1H_1894): flagellar hook protein [K02390]
* flgG2 (A7H1H_1901): flagellar basal body rod protein FlgG [K02391]
* flgG (A7H1H_1904): flagellar basal body rod protein FlgG [K02392]
* flgH (A7H1H_0213): flagellar L-ring protein FlgH [K02393]
* flgI (A7H1H_0206): flagellar P-ring protein FlgI [K02394]
* A7H1H_1888: conserved hypothetical protein, possible flagellar protein FlgJ [K02395]
* flgK (A7H1H_0214): flagellar hook-associated protein FlgK [K02396]
* flgL (A7H1H_1875): flagellar hook-associated protein FlgL [K02397]
* A7H1H_1112: hypothetical protein [K02406]
* flaA (A7H1H_2214): flagellin [K02406]
* flaB (A7H1H_2215): flagellin [K02406]
* fliD (A7H1H_0215): flagellar filament cap protein FliD [K02407]
* fliS (A7H1H_0216): flagellar protein FliS [K02422]
* motA (A7H1H_0401): flagellar motor protein [K02556]
* motB (A7H1H_0400): flagellar motor protein [K02557]
* rpoD (A7H1H_1019): RNA polymerase sigma70 factor [K03086]
